One subsystem of AGORA2 Klebsiella pneumoniae UHKPC45, a genome-scale metabolic model of Klebsiella pneumoniae UHKPC45, version 2.01: 15 reactions and 42 genes.
Reactions are grouped by the subsystem they have in other AGORA2 strains.

1. S Propane 1 2 diol dehydratase, EC 4.2.1.28
   (S)-propane-1,2-diol => H2O + Propanal  (cytoplasm)
   Genes: WP_002915744.1 or WP_002917676.1 or Y972_RS15470 or Y972_RS17070 or WP_002915750.1 or Y972_RS17060 or Y972_RS15480 or Y972_RS15475 or Y972_RS17065 or WP_002915746.1
   MetaNetX MNXR7633

2. 1,3-propanediol dehydrogenase, EC 1.1.1.202
   3-Hydroxypropanal + H+ + NADH => Propane-1,3-diol + NAD+  (cytoplasm)

3. 2-Hydroxybutyrate:NAD+ Oxidoreductase, EC 1.1.1.27
   2-Hydroxybutyrate + NAD+ <=> 2-Oxobutanoate + H+ + NADH  (cytoplasm)
   Genes: Y972_RS13225 or Y972_RS22520 or Y972_RS24900 or WP_002904491.1
   Rhea 36374; KEGG R01000; MetaNetX MNXR94796

4. 2-Oxobutanoate formate lyase, EC 2.3.1.54
   2-Oxobutanoate + CoA => Formate + Propanoyl-CoA  (cytoplasm)
   Genes: Y972_RS18570 or Y972_RS04180 or Y972_RS21835
   MetaNetX MNXR3938

5. 2-Methylcitrate Synthase, EC 2.3.3.5
   H2O + Oxaloacetate + Propanoyl-CoA => 2-methylcitrate(3-) + CoA + H+  (cytoplasm)
   Genes: Y972_RS11130
   Rhea 23783; KEGG R00931; MetaNetX MNXR101417

6. Propanoyl-CoA:FAD 2,3-oxidoreductase
   FAD + Propanoyl-CoA <=> FADH2 + acryloyl-CoA(4-)  (cytoplasm)
   Genes: WP_004151338.1 or Y972_RS07015 or Y972_RS07025

7. Phosphate acetyltransferase, EC 2.3.1.8
   phosphate + Propanoyl-CoA => CoA + Propanoyl phosphate  (cytoplasm)
   Genes: WP_002913722.1 or Y972_RS19840 or WP_002913196.1
   MetaNetX MNXR4501

8. Propionate kinase, EC 2.7.2.1
   ADP + Propanoyl phosphate <=> ATP + Propionate  (cytoplasm)
   Genes: Y972_RS19845 or WP_002913195.1 or Y972_RS21830 or WP_002915859.1 or Y972_RS21830 or Y972_RS16985 or WP_002915859.1 or Y972_RS21830
   MetaNetX MNXR4375

9. Acetate Coenzyme A Ligase (ADP-Forming), EC 6.2.1.13
   ATP + CoA + Propionate => ADP + phosphate + Propanoyl-CoA  (cytoplasm)
   Genes: unknown gene and (WP_002885145.1 or Y972_RS10715)
   MetaNetX MNXR95221

10. S 2 Methyl 3 oxopropanoyl CoA pyruvate carboxyltransferase
   (S)-methylmalonyl-CoA(5-) + Pyruvate <=> Oxaloacetate + Propanoyl-CoA  (cytoplasm)
   Genes: WP_002886928.1 or Y972_RS09865
   MetaNetX MNXR84576

11. Malonyl CoA pyruvate carboxytransferase
   Malonyl-CoA + Pyruvate <=> Acetyl-CoA + Oxaloacetate  (cytoplasm)
   Genes: WP_002886928.1 or Y972_RS09865
   MetaNetX MNXR14578

12. 3-Hydroxypropionate Dehydrogenase, EC 1.1.1.59
   3-hydroxypropionate + NAD+ <=> H+ + 3-oxopropanoate + NADH  (cytoplasm)
   Genes: Y972_RS25125
   MetaNetX MNXR161

13. 3-Oxopropanoate:NADP+ oxidoreductase (decarboxylating, CoA-acetylating)
   CoA + 3-oxopropanoate + NADP+ <=> H+ + Malonyl-CoA + NADPH  (cytoplasm)
   Genes: Y972_RS13935 or Y972_RS24220 or WP_002905425.1 or WP_002913227.1 or WP_002920570.1
   MetaNetX MNXR8994

14. Acetoacetyl Coenzyme A:Acetate Coa-Transferase, EC 6.2.1.16
   Acetoacetate + ATP + CoA => Acetoacetyl-CoA + AMP + Diphosphate  (cytoplasm)
   Genes: unknown gene and (WP_002910904.1 or Y972_RS21685)
   Rhea 16120; KEGG R01357; MetaNetX MNXR95136

15. methylmalonyl-CoA epimerase, EC 5.1.99.1
   (R)-methylmalonyl-CoA(5-) <=> (S)-methylmalonyl-CoA(5-)  (cytoplasm)
   Genes: Y972_RS24130
   MetaNetX MNXR83385

Subsystem: Propanoate metabolism